883158.3 (emmamglass/ProbioticsAndWomensHealth): Amino sugar and nucleotide sugar metabolism
Organism: Prevotella micans F0438
10 reactions and 12 genes.
The model file names no subsystems; reactions are grouped by the subsystem or pathway that their identifiers have in BiGG, VMH, KEGG or MetaCyc, so a group may be only a fragment of its pathway.
Gene identifiers with a prefix, such as pfus:ADJ77_05135, appear to be sequence matches in KEGG and can belong to other species.

reaction | equation | compartment | EC | gene rule | PMID
Phosphoenolpyruvate:Udp-N-Acetyl-D-Glucosamine 1-Carboxyvinyl-Transferase | UDP-N-acetylglucosamine + Phosphoenolpyruvate → UDP-N-acetylglucosamine enolpyruvate + Phosphate | cytosol | 2.5.1.7 | pfus:ADJ77_05135 | -
UDP-N-acetylmuramate:NADP+ oxidoreductase | NADP + UDP-MurNAc ⇌ NADPH + H+ + UDP-N-acetylglucosamine enolpyruvate | cytosol | 1.1.1.158, 1.3.1.98 | pfus:ADJ77_07825 | -
UDP-N-acetylmuramate:NADP+ oxidoreductase | UDP-MurNAc + NAD ⇌ NADH + H+ + UDP-N-acetylglucosamine enolpyruvate | cytosol | 1.1.1.158, 1.3.1.98 | pfus:ADJ77_07825 | -
Atp:D-Glucosamine 6-Phosphotransferase | GLUM + ATP ⇌ ADP + H+ + D-Glucosamine phosphate | cytosol | 2.7.1.1, 2.7.1.8 | pit:PIN17_A1814 | -
D-Glucosamine-6-Phosphate Aminohydrolase (Ketol Isomerizing) | D-Glucosamine phosphate + H2O ⇌ NH3 + 6-O-phosphonato-beta-D-fructofuranose | cytosol | 3.5.99.6 | pdn:HMPREF9137_1922 or poc:NCTC13071_00187 | -
chitobiose N-acetylglucosaminohydrolase | Chitobiose + H2O ⇌ 2 N-Acetyl-beta-D-glucosamine | cytosol | 3.2.1.52 | pfus:ADJ77_04110 or pth:PTH_2281 or pro:HMPREF0669_00835 | -
Udp-4-Deoxy-4-Formamido-L-Arabinose:Undecaprenyl-Phosphate 4-Deoxy-4-Formamido-L-Arabinosyltransferase | UDP-L-Ara4FN + H+ + Undecaprenylphosphate ⇌ Undecaprenyl phosphate alpha-L-Ara4FN + UDP | cytosol | 2.4.2.-, 2.7.8.30 | dbr:Deba_2097 | -
UDP-N-acetyl-D-glucosamine 2-epimerase | UDP-N-acetylglucosamine ⇌ UDP-N-acetyl-D-mannosamine | cytosol | 5.1.3.14 | pmz:HMPREF0659_A5505 | -
Udp-N-Acetylglucosamine Hydro-Lyase (Inverting; Udp-2-Acetamido-2,6-Dideoxy-Beta-L-Arabino-Hexos-4-Ulose-Forming) | UDP-N-acetylglucosamine → UDP-2-acetamido-2,6-dideoxy-beta-L-arabino-4-hexulose + H2O | cytosol | 4.2.1.115 | pyg:AWM70_14020 | -
rxn07474 | UDP-L-Ara4O + L-Glutamate ⇌ UDP-L-Ara4N + 2-Oxoglutarate | cytosol | 2.6.1.87, 2.6.1.92 | slim:SCL_0152 | -